Cardiolipin Biosynthesis CL(14:1(11Z)/16:0/18:0/24:1(9Z)) (SMP0009168, PW010026)

Organism: Saccharomyces cerevisiae
Category: Metabolic

Summary
The biosynthesis of cardiolipin (CL) begins in the endoplasmic reticulum. Glycerone phosphate interacts with an NADPH resulting in the release of NADP and glycerol 3-phosphate. Glycerol 3-phosphate reacts with glycerol-3-phosphate O-acyltransferase resulting in the release of 1-acyl-sn-glycerol 3-phosphate (lysophosphatidic acid or LysoPA). The resulting compound reacts with an acyl-CoA via lysophosphatidate acyltransferase, resulting in the release of a phosphatidic acid (PA or 1,2-diacyl-sn-glycerol 3-phosphate). Phosphatidic acid is transported to the mitochondrial outer membrane. Once in, it gets transported into the mitochondrial inner membrane. The phosphatidic acid reacts with cytidine triphosphate through a phosphatidate cytidyltransferase resulting in the release of a CDP-diacylglycerol (CDP-DG). The resulting compound reacts with a glycerol 3-phosphate through a CDP-diacylglycerol-glycerol-3-phosphate 3-phosphatidyltransferase resulting in the release of cytidine monophosphate and phosphatidylglycerophosphate (PGP). PGP reacts with phosphatidylglycerophosphatase GEP4 resulting in the release of phosphatidylglycerol (PG). PG reacts with a CDP-DG through a cardiolipin synthase resulting in the release of CL and cytidine monophosphate. Cardiolipin remodelling begins with the removal of an acyl chain to form 1-monolysocardiolipin (1-MLCL) via the lipase Cld1p. This is followed by the enzyme Taz1p transferring an acyl chain from a phospholipid (e.g. phosphatidylcholine) to reform cardiolipin.

Proteins
Glycerol-3-phosphate O-acyltransferase 2 (GPT2, P36148); Glycerol-3-phosphate O-acyltransferase 1 (SCT1, P32784); acyl-CoA:lyso-phospholipid acyltransferase (ALE1, Q08548); Probable 1-acyl-sn-glycerol-3-phosphate acyltransferase (SLC1, P33333); Lipase 4 (TGL4, P36165); Lysophosphatidic acid:oleoyl-CoA acyltransferase 1 (LOA1, Q06508); Lipase 5 (TGL5, Q12043); CDP-diacylglycerol--glycerol-3-phosphate 3-phosphatidyltransferase (PGS1, P25578); Phosphatidate cytidylyltransferase, mitochondrial (TAM41, P53230); Phosphatidylglycerophosphatase GEP4, mitochondrial (GEP4, P38812); Protein UPS1, mitochondrial (UPS1, Q05776); Mitochondrial distribution and morphology protein 34 (MDM34, P53083); Phosphatidate cytidylyltransferase (CDS1, P38221); Mitochondrial distribution and morphology protein 35 (MDM35, O60200); Maintenance of mitochondrial morphology protein 1 (MMM1, P41800); Mitochondrial distribution and morphology protein 10 (MDM10, P18409); Mitochondrial distribution and morphology protein 12 (MDM12, Q92328); Cardiolipin synthase (CMP-forming) (CRD1, Q07560); lipase Cldp1 (CENPK1137D_3078, N1P9W4); transacylase Taz1p (CENPK1137D_1833, N1NWI7)

Metabolites
(2E)-Hexadecenoyl-CoA; 1-MLCL(0:0/16:0/16:0/16:0); 1-palmitoylglycerol 3-phosphate; 2-MLCL(16:0/16:0/16:0/0:0); CDP-DG(14:1(11Z)/16:0); CDP-DG(18:0/24:1(9Z)); CL(14:1(11Z)/16:0/18:0/24:1(9Z)); Coenzyme A; Cytidine monophosphate; Cytidine triphosphate; Glycerol 3-phosphate; Glycerone phosphate; Hydrogen Ion; NADP; NADPH; PA(14:1(11Z)/16:0); PG(14:1(11Z)/16:0); PGP(14:1(11Z)/16:0); Palmityl-CoA; Phosphate; Pyrophosphate; Water

Steps
1. Hydrogen Ion + Glycerone phosphate + NADPH => NADP + Glycerol 3-phosphate
2. (2E)-Hexadecenoyl-CoA + Glycerol 3-phosphate => Coenzyme A + 1-palmitoylglycerol 3-phosphate; enzyme: Glycerol-3-phosphate O-acyltransferase (GPT2, SCT1)
3. Palmityl-CoA + 1-palmitoylglycerol 3-phosphate => Coenzyme A + PA(14:1(11Z)/16:0); enzyme: oleoyl-CoA: lysophosphatidate acyltransferase (LOA1, ALE1, TGL4, SLC1, TGL5)
4. Transport: PA(14:1(11Z)/16:0) [Mitochondrial Outer Membrane] => PA(14:1(11Z)/16:0) [Inner Membrane]; transporter: Ups1/Mdm35p heterodimer (UPS1, MDM35)
5. Transport: PA(14:1(11Z)/16:0) [Endoplasmic Reticulum] => PA(14:1(11Z)/16:0) [Mitochondrial Outer Membrane]; transporter: ERMES COMPLEX (MMM1, MDM12, MDM10, MDM34)
6. PA(14:1(11Z)/16:0) + Cytidine triphosphate + Hydrogen Ion => CDP-DG(14:1(11Z)/16:0) + Pyrophosphate; enzyme: Phosphatidate cytidylyltransferase (CDS1, TAM41); EC 2.7.7.41
7. CDP-DG(14:1(11Z)/16:0) + Glycerol 3-phosphate => Cytidine monophosphate + PGP(14:1(11Z)/16:0) + Hydrogen Ion; enzyme: CDP-diacylglycerol--glycerol-3-phosphate 3-phosphatidyltransferase (PGS1); EC 2.7.8.5
8. Water + PGP(14:1(11Z)/16:0) => PG(14:1(11Z)/16:0) + Phosphate; enzyme: Phosphatidylglycerophosphatase GEP4, mitochondrial (GEP4); EC 3.1.3.27
9. PG(14:1(11Z)/16:0) + CDP-DG(18:0/24:1(9Z)) => Cytidine monophosphate + Hydrogen Ion + CL(14:1(11Z)/16:0/18:0/24:1(9Z)); enzyme: Cardiolipin synthase (CMP-forming) (CRD1); EC 2.7.8.41
10. CL(14:1(11Z)/16:0/18:0/24:1(9Z)) => CL(14:1(11Z)/16:0/18:0/24:1(9Z)) (the change is not specified)
11. CL(14:1(11Z)/16:0/18:0/24:1(9Z)) => 1-MLCL(0:0/16:0/16:0/16:0); enzyme: lipase Cldp1 (CENPK1137D_3078)
12. 1-MLCL(0:0/16:0/16:0/16:0) => 2-MLCL(16:0/16:0/16:0/0:0)
13. 2-MLCL(16:0/16:0/16:0/0:0) => 2-MLCL(16:0/16:0/16:0/0:0) (the change is not specified)
14. 2-MLCL(16:0/16:0/16:0/0:0) => CL(14:1(11Z)/16:0/18:0/24:1(9Z)); enzyme: transacylase Taz1p (CENPK1137D_1833)